AGORA2 Escherichia coli P0302293 7: Transport, periplasmatic (part 4 of 6)
Organism: Escherichia coli P0302293 7
1146 reactions.

- Glycyl-L-asparagine [extracellular space] <-> Glycyl-L-asparagine [periplasm]. Glycyl-L-asparagine diffusion extracellular to periplasm, no gene assigned.
- ATP [cytosol] + Glycyl-L-asparagine [periplasm] + Water [cytosol] -> ADP [cytosol] + Glycyl-L-asparagine [cytosol] + proton [cytosol] + hydrogenphosphate [cytosol]. Glycyl-L-asparagine transport via ABC system, periplasmatic, no gene assigned.
- Glycyl-L-aspartate [extracellular space] <-> Glycyl-L-aspartate [periplasm]. Glycyl-L-aspartate diffusion extracellular to periplasm, no gene assigned.
- ATP [cytosol] + Glycyl-L-aspartate [periplasm] + Water [cytosol] -> ADP [cytosol] + Glycyl-L-aspartate [cytosol] + proton [cytosol] + hydrogenphosphate [cytosol]. Glycyl-L-aspartate transport via ABC system, periplasmatic, no gene assigned.
- glycine betaine [extracellular space] <-> glycine betaine [periplasm]. glycine betaine diffusion extracellular to periplasm, no gene assigned.
- ATP [cytosol] + glycine betaine [periplasm] + Water [cytosol] -> ADP [cytosol] + glycine betaine [cytosol] + proton [cytosol] + hydrogenphosphate [cytosol]. Glycine betaine transport via ABC system, periplasmatic, no gene assigned.
- glycine betaine [periplasm] + proton [periplasm] <-> glycine betaine [cytosol] + proton [cytosol]. Glycine betaine transport via proton symport, reversible, periplasmatic, no gene assigned.
- Glycerol 3-phosphate [extracellular space] <-> Glycerol 3-phosphate [periplasm]. Glycerol 3-phosphate diffusion extracellular to periplasm, no gene assigned.
- ATP [cytosol] + Glycerol 3-phosphate [periplasm] + Water [cytosol] -> ADP [cytosol] + Glycerol 3-phosphate [cytosol] + proton [cytosol] + hydrogenphosphate [cytosol]. sn-Glycerol 3-phosphate transport via ABC system, periplasmatic (EC 3.6.3.20), no gene assigned.
- Glycerol 3-phosphate [periplasm] + proton [periplasm] -> Glycerol 3-phosphate [cytosol] + proton [cytosol]. glycerol-3-phosphate transport in via proton symport irreversible, periplasmatic, no gene assigned.
- glycolate [extracellular space] <-> glycolate [periplasm]. glycolate diffusion extracellular to periplasm, no gene assigned.
- glycolate [periplasm] + proton [periplasm] <-> glycolate [cytosol] + proton [cytosol]. glycolate transport via proton symport, reversible, periplasmatic, no gene assigned.
- Gly-Cys [extracellular space] <-> Gly-Cys [periplasm]. Gly-Cys diffusion extracellular to periplasm, no gene assigned.
- ATP [cytosol] + Gly-Cys [periplasm] + Water [cytosol] -> ADP [cytosol] + Gly-Cys [cytosol] + proton [cytosol] + hydrogenphosphate [cytosol]. Gly-Cys ABC transporter, periplasmatic, no gene assigned.
- Glycerol [extracellular space] <-> Glycerol [periplasm]. Glycerol diffusion extracellular to periplasm, no gene assigned.
- Glycerol [cytosol] <-> Glycerol [periplasm]. Glycerol Transport via Channel, periplasmatic, no gene assigned.
- Glycyl-L-glutamine [extracellular space] <-> Glycyl-L-glutamine [periplasm]. Glycyl-L-glutamine diffusion extracellular to periplasm, no gene assigned.
- ATP [cytosol] + Glycyl-L-glutamine [periplasm] + Water [cytosol] -> ADP [cytosol] + Glycyl-L-glutamine [cytosol] + proton [cytosol] + hydrogenphosphate [cytosol]. Glycyl-L-glutamine transport via ABC system, periplasmatic, no gene assigned.
- Glycyl-L-glutamate [extracellular space] <-> Glycyl-L-glutamate [periplasm]. Glycyl-L-glutamate diffusion extracellular to periplasm, no gene assigned.
- ATP [cytosol] + Glycyl-L-glutamate [periplasm] + Water [cytosol] -> ADP [cytosol] + Glycyl-L-glutamate [cytosol] + proton [cytosol] + hydrogenphosphate [cytosol]. Glycyl-L-glutamate transport via ABC system, periplasmatic, no gene assigned.
- Glycylleucine [extracellular space] <-> Glycylleucine [periplasm]. Glycylleucine diffusion extracellular to periplasm, no gene assigned.
- Glycylleucine [periplasm] + proton [periplasm] -> Glycylleucine [cytosol] + proton [cytosol]. Transport of Glycylleucine by the Apical Pept1 Amino Acid Transporters, periplasmatic, no gene assigned.
- Glycyl-L-methionine [extracellular space] <-> Glycyl-L-methionine [periplasm]. Glycyl-L-methionine diffusion extracellular to periplasm, no gene assigned.
- ATP [cytosol] + Glycyl-L-methionine [periplasm] + Water [cytosol] -> ADP [cytosol] + Glycyl-L-methionine [cytosol] + proton [cytosol] + hydrogenphosphate [cytosol]. Glycyl-L-methionine transport via ABC system, periplasmatic, no gene assigned.
- Glycylphenylalanine [extracellular space] <-> Glycylphenylalanine [periplasm]. Glycylphenylalanine diffusion extracellular to periplasm, no gene assigned.
- ATP [cytosol] + Glycylphenylalanine [periplasm] + Water [cytosol] -> ADP [cytosol] + Glycylphenylalanine [cytosol] + proton [cytosol] + hydrogenphosphate [cytosol]. Glycyl-L-phenylalanine transport via ABC system, periplasmatic, no gene assigned.
- Glycylproline [extracellular space] <-> Glycylproline [periplasm]. Glycylproline diffusion extracellular to periplasm, no gene assigned.
- ATP [cytosol] + Glycylproline [periplasm] + Water [cytosol] -> ADP [cytosol] + Glycylproline [cytosol] + proton [cytosol] + hydrogenphosphate [cytosol]. Glycyl-L-proline transport via ABC system, periplasmatic, no gene assigned.
- Glycyl-L-tyrosine [extracellular space] <-> Glycyl-L-tyrosine [periplasm]. Glycyl-L-tyrosine diffusion extracellular to periplasm, no gene assigned.
- ATP [cytosol] + Glycyl-L-tyrosine [periplasm] + Water [cytosol] -> ADP [cytosol] + Glycyl-L-tyrosine [cytosol] + proton [cytosol] + hydrogenphosphate [cytosol]. Glycyl-L-tyrosine transport via ABC system, periplasmatic, no gene assigned.
- Glycine [extracellular space] <-> Glycine [periplasm]. Glycine diffusion extracellular to periplasm, no gene assigned.
- Glycine [periplasm] + proton [periplasm] <-> Glycine [cytosol] + proton [cytosol]. Glycine Reversible Transport via Proton Symport, periplasmatic, no gene assigned.
- Gemfibrozil 1-O-Beta-Glucuronide [extracellular space] <-> Gemfibrozil 1-O-Beta-Glucuronide [periplasm]. Gemfibrozil 1-O-Beta-Glucuronide diffusion extracellular to periplasm, no gene assigned.
- Gemfibrozil 1-O-Beta-Glucuronide [periplasm] + proton [periplasm] -> Gemfibrozil 1-O-Beta-Glucuronide [cytosol] + proton [cytosol]. Glucuronate transport in via proton symport Gemfibrozil 1-O-Beta-Glucuronide, periplasmatic, no gene assigned.
- M3 Glucuronide [extracellular space] <-> M3 Glucuronide [periplasm]. M3 Glucuronide diffusion extracellular to periplasm, no gene assigned.
- M3 Glucuronide [periplasm] + proton [periplasm] -> M3 Glucuronide [cytosol] + proton [cytosol]. Glucuronate transport in via proton symport M3 Glucuronide, periplasmatic, no gene assigned.
- Gemfibrozil M3 (Benzoic Acid Metabolite) [cytosol] -> Gemfibrozil M3 (Benzoic Acid Metabolite) [periplasm]. beta-glucuronidase reaction product export Gemfibrozil M3 (Benzoic Acid Metabolite), periplasmatic, no gene assigned.
- Gemfibrozil M3 (Benzoic Acid Metabolite) [extracellular space] <-> Gemfibrozil M3 (Benzoic Acid Metabolite) [periplasm]. Gemfibrozil M3 (Benzoic Acid Metabolite) diffusion extracellular to periplasm, no gene assigned.
- M2 Glucuronide [extracellular space] <-> M2 Glucuronide [periplasm]. M2 Glucuronide diffusion extracellular to periplasm, no gene assigned.
- M2 Glucuronide [periplasm] + proton [periplasm] -> M2 Glucuronide [cytosol] + proton [cytosol]. Glucuronate transport in via proton symport M2 Glucuronide, periplasmatic, no gene assigned.
- Gemfibrozil M2 (Benzyl Alcohol Metabolite) [cytosol] -> Gemfibrozil M2 (Benzyl Alcohol Metabolite) [periplasm]. beta-glucuronidase reaction product export Gemfibrozil M2 (Benzyl Alcohol Metabolite), periplasmatic, no gene assigned.
- Gemfibrozil M2 (Benzyl Alcohol Metabolite) [extracellular space] <-> Gemfibrozil M2 (Benzyl Alcohol Metabolite) [periplasm]. Gemfibrozil M2 (Benzyl Alcohol Metabolite) diffusion extracellular to periplasm, no gene assigned.
- M1 Glucuronide [extracellular space] <-> M1 Glucuronide [periplasm]. M1 Glucuronide diffusion extracellular to periplasm, no gene assigned.
- M1 Glucuronide [periplasm] + proton [periplasm] -> M1 Glucuronide [cytosol] + proton [cytosol]. Glucuronate transport in via proton symport M1 Glucuronide, periplasmatic, no gene assigned.
- Gemfibrozil M1 (4-Ring Hydroxylated Metabolite) [cytosol] -> Gemfibrozil M1 (4-Ring Hydroxylated Metabolite) [periplasm]. beta-glucuronidase reaction product export Gemfibrozil M1 (4-Ring Hydroxylated Metabolite), periplasmatic, no gene assigned.
- Gemfibrozil M1 (4-Ring Hydroxylated Metabolite) [extracellular space] <-> Gemfibrozil M1 (4-Ring Hydroxylated Metabolite) [periplasm]. Gemfibrozil M1 (4-Ring Hydroxylated Metabolite) diffusion extracellular to periplasm, no gene assigned.
- Gemfibrozil [cytosol] -> Gemfibrozil [periplasm]. beta-glucuronidase reaction product export Gemfibrozil, periplasmatic, no gene assigned.
- Gemfibrozil [extracellular space] <-> Gemfibrozil [periplasm]. Gemfibrozil diffusion extracellular to periplasm, no gene assigned.
- Guanosine [extracellular space] <-> Guanosine [periplasm]. Guanosine diffusion extracellular to periplasm, no gene assigned.
- Guanosine [periplasm] + proton [periplasm] <-> Guanosine [cytosol] + proton [cytosol]. Guanosine Transport in via Proton Symport Reversible, periplasmatic, no gene assigned.
- glucuronide-thiomethyl-acetaminophen conjugate [extracellular space] <-> glucuronide-thiomethyl-acetaminophen conjugate [periplasm]. glucuronide-thiomethyl-acetaminophen conjugate diffusion extracellular to periplasm, no gene assigned.
- glucuronide-thiomethyl-acetaminophen conjugate [periplasm] + proton [periplasm] -> glucuronide-thiomethyl-acetaminophen conjugate [cytosol] + proton [cytosol]. Glucuronate transport in via proton symport glucuronide-thiomethyl-acetaminophen conjugate, periplasmatic, no gene assigned.
- Water [extracellular space] <-> Water [periplasm]. Water diffusion extracellular to periplasm, no gene assigned.
- Water [periplasm] <-> Water [cytosol]. H2O Transport via Diffusion, periplasmatic, no gene assigned.
- Hydrogen [cytosol] <-> Hydrogen [periplasm]. hydrogen transport, periplasmatic, no gene assigned.
- Hydrogen [extracellular space] <-> Hydrogen [periplasm]. Hydrogen diffusion extracellular to periplasm, no gene assigned.
- Hexadecanoate (n-C16:0) [extracellular space] <-> Hexadecanoate (n-C16:0) [periplasm]. Hexadecanoate (n-C16:0) diffusion extracellular to periplasm, no gene assigned.
- proton [periplasm] + Hexadecanoate (n-C16:0) [periplasm] -> proton [cytosol] + Hexadecanoate (n-C16:0) [cytosol]. Hexadecanoate transport via proton symport, periplasmatic, no gene assigned.
- hexanesulfonate [extracellular space] <-> hexanesulfonate [periplasm]. hexanesulfonate diffusion extracellular to periplasm, no gene assigned.
- ATP [cytosol] + Water [cytosol] + hexanesulfonate [periplasm] -> ADP [cytosol] + proton [cytosol] + hexanesulfonate [cytosol] + hydrogenphosphate [cytosol]. hexanesulfonate transport via ABC system, periplasmatic, no gene assigned.
- ATP [cytosol] + Water [cytosol] + Hg2+ [cytosol] -> ADP [cytosol] + proton [cytosol] + Hg2+ [periplasm] + hydrogenphosphate [cytosol]. Mercury (Hg+2) ABC transporter, periplasmatic, no gene assigned.
- Hg2+ [extracellular space] <-> Hg2+ [periplasm]. Hg2+ diffusion extracellular to periplasm, no gene assigned.
- L-histidine [extracellular space] <-> L-histidine [periplasm]. L-histidine diffusion extracellular to periplasm, no gene assigned.
- L-histidine [cytosol] <-> L-histidine [periplasm]. Transport of L-Histidine by Y+ Transporter, periplasmatic, no gene assigned.
- ATP [cytosol] + Water [cytosol] + L-histidine [periplasm] -> ADP [cytosol] + proton [cytosol] + L-histidine [cytosol] + hydrogenphosphate [cytosol]. L-histidine transport via ABC system, periplasmatic (EC 3.6.3.21), no gene assigned.
- proton [periplasm] + L-histidine [periplasm] -> proton [cytosol] + L-histidine [cytosol]. L histidine transport in via proton symport, periplasmatic, no gene assigned.
- Hesperetin 3,7-Diglucuronide [extracellular space] <-> Hesperetin 3,7-Diglucuronide [periplasm]. Hesperetin 3,7-Diglucuronide diffusion extracellular to periplasm, no gene assigned.
- proton [periplasm] + Hesperetin 3,7-Diglucuronide [periplasm] -> proton [cytosol] + Hesperetin 3,7-Diglucuronide [cytosol]. Glucuronate transport in via proton symport Hesperetin 3 7-Diglucuronide, periplasmatic, no gene assigned.
- Hesperetin 3-O-Glucuronide 7-Sulfate [extracellular space] <-> Hesperetin 3-O-Glucuronide 7-Sulfate [periplasm]. Hesperetin 3-O-Glucuronide 7-Sulfate diffusion extracellular to periplasm, no gene assigned.
- proton [periplasm] + Hesperetin 3-O-Glucuronide 7-Sulfate [periplasm] -> proton [cytosol] + Hesperetin 3-O-Glucuronide 7-Sulfate [cytosol]. Glucuronate transport in via proton symport Hesperetin 3-O-Glucuronide 7-Sulfate, periplasmatic, no gene assigned.
- Hesperetin 3-O-Glucuronide (Aglycone Of Hesperidin) [extracellular space] <-> Hesperetin 3-O-Glucuronide (Aglycone Of Hesperidin) [periplasm]. Hesperetin 3-O-Glucuronide (Aglycone Of Hesperidin) diffusion extracellular to periplasm, no gene assigned.
- proton [periplasm] + Hesperetin 3-O-Glucuronide (Aglycone Of Hesperidin) [periplasm] -> proton [cytosol] + Hesperetin 3-O-Glucuronide (Aglycone Of Hesperidin) [cytosol]. Glucuronate transport in via proton symport Hesperetin 3-O-Glucuronide (Aglycone Of Hesperidin), periplasmatic, no gene assigned.
- Hesperetin 3-O-Glucuronide (Aglycone Of Hesperidin) [cytosol] -> Hesperetin 3-O-Glucuronide (Aglycone Of Hesperidin) [periplasm]. beta-glucuronidase reaction product export Hesperetin 3-O-Glucuronide (Aglycone Of Hesperidin), periplasmatic, no gene assigned.
- Hesperetin 3-O-Sulfate [cytosol] -> Hesperetin 3-O-Sulfate [periplasm]. beta-glucuronidase reaction product export Hesperetin 3-O-Sulfate, periplasmatic, no gene assigned.
- Hesperetin 3-O-Sulfate [extracellular space] <-> Hesperetin 3-O-Sulfate [periplasm]. Hesperetin 3-O-Sulfate diffusion extracellular to periplasm, no gene assigned.
- Hesperetin 7-O-Glucuronide 3-Sulfate [extracellular space] <-> Hesperetin 7-O-Glucuronide 3-Sulfate [periplasm]. Hesperetin 7-O-Glucuronide 3-Sulfate diffusion extracellular to periplasm, no gene assigned.
- proton [periplasm] + Hesperetin 7-O-Glucuronide 3-Sulfate [periplasm] -> proton [cytosol] + Hesperetin 7-O-Glucuronide 3-Sulfate [cytosol]. Glucuronate transport in via proton symport Hesperetin 7-O-Glucuronide 3-Sulfate, periplasmatic, no gene assigned.
- Hesperetin 7-O-Glucuronide (Aglycone Of Hesperidin) [extracellular space] <-> Hesperetin 7-O-Glucuronide (Aglycone Of Hesperidin) [periplasm]. Hesperetin 7-O-Glucuronide (Aglycone Of Hesperidin) diffusion extracellular to periplasm, no gene assigned.
- proton [periplasm] + Hesperetin 7-O-Glucuronide (Aglycone Of Hesperidin) [periplasm] -> proton [cytosol] + Hesperetin 7-O-Glucuronide (Aglycone Of Hesperidin) [cytosol]. Glucuronate transport in via proton symport Hesperetin 7-O-Glucuronide (Aglycone Of Hesperidin), periplasmatic, no gene assigned.
- Hesperetin 7-O-Glucuronide (Aglycone Of Hesperidin) [cytosol] -> Hesperetin 7-O-Glucuronide (Aglycone Of Hesperidin) [periplasm]. beta-glucuronidase reaction product export Hesperetin 7-O-Glucuronide (Aglycone Of Hesperidin), periplasmatic, no gene assigned.
- Hesperetin 7-O-Sulfate [cytosol] -> Hesperetin 7-O-Sulfate [periplasm]. beta-glucuronidase reaction product export Hesperetin 7-O-Sulfate, periplasmatic, no gene assigned.
- Hesperetin 7-O-Sulfate [extracellular space] <-> Hesperetin 7-O-Sulfate [periplasm]. Hesperetin 7-O-Sulfate diffusion extracellular to periplasm, no gene assigned.
- Hesperetin [cytosol] -> Hesperetin [periplasm]. beta-glucuronidase reaction product export Hesperetin, periplasmatic, no gene assigned.
- Hesperetin [extracellular space] <-> Hesperetin [periplasm]. Hesperetin diffusion extracellular to periplasm, no gene assigned.
- Hypoxanthine [extracellular space] <-> Hypoxanthine [periplasm]. Hypoxanthine diffusion extracellular to periplasm, no gene assigned.
- Hypoxanthine [periplasm] -> Hypoxanthine [cytosol]. Hypoxanthine transport irreversible, periplasmatic, no gene assigned.
- proton [extracellular space] <-> proton [periplasm]. proton diffusion extracellular to periplasm, no gene assigned.
- ibuprofen acyl glucuronide [extracellular space] <-> ibuprofen acyl glucuronide [periplasm]. ibuprofen acyl glucuronide diffusion extracellular to periplasm, no gene assigned.
- proton [periplasm] + ibuprofen acyl glucuronide [periplasm] -> proton [cytosol] + ibuprofen acyl glucuronide [cytosol]. Glucuronate transport in via proton symport ibuprofen acyl glucuronide, periplasmatic, no gene assigned.
- ibuprofen-S [cytosol] -> ibuprofen-S [periplasm]. beta-glucuronidase reaction product export ibuprofen-S, periplasmatic, no gene assigned.
- ibuprofen-S [extracellular space] <-> ibuprofen-S [periplasm]. ibuprofen-S diffusion extracellular to periplasm, no gene assigned.
- L-Idonate [extracellular space] <-> L-Idonate [periplasm]. L-Idonate diffusion extracellular to periplasm, no gene assigned.
- proton [periplasm] + L-Idonate [periplasm] <-> proton [cytosol] + L-Idonate [cytosol]. L-idonate transport via proton symport, reversible, periplasmatic (EC 3.6.3), no gene assigned.
- L-isoleucine [extracellular space] <-> L-isoleucine [periplasm]. L-isoleucine diffusion extracellular to periplasm, no gene assigned.
- ATP [cytosol] + Water [cytosol] + L-isoleucine [periplasm] -> ADP [cytosol] + proton [cytosol] + L-isoleucine [cytosol] + hydrogenphosphate [cytosol]. L-isoleucine transport via ABC system, periplasmatic, no gene assigned.
- proton [periplasm] + L-isoleucine [periplasm] <-> proton [cytosol] + L-isoleucine [cytosol]. L-isoleucine reversible transport via proton symport, periplasmatic, no gene assigned.
- Indomethacin Glucuronide [extracellular space] <-> Indomethacin Glucuronide [periplasm]. Indomethacin Glucuronide diffusion extracellular to periplasm, no gene assigned.
- proton [periplasm] + Indomethacin Glucuronide [periplasm] -> proton [cytosol] + Indomethacin Glucuronide [cytosol]. Glucuronate transport in via proton symport Indomethacin Glucuronide, periplasmatic, no gene assigned.
- Indomethacin [cytosol] -> Indomethacin [periplasm]. beta-glucuronidase reaction product export Indomethacin, periplasmatic, no gene assigned.
- Indomethacin [extracellular space] <-> Indomethacin [periplasm]. Indomethacin diffusion extracellular to periplasm, no gene assigned.
- indole-3-acetate [extracellular space] <-> indole-3-acetate [periplasm]. indole-3-acetate diffusion extracellular to periplasm, no gene assigned.
- proton [periplasm] + indole-3-acetate [periplasm] <-> proton [cytosol] + indole-3-acetate [cytosol]. Indole-3-acetate transport in via proton symport reversible, periplasmatic, no gene assigned.
- Indole [extracellular space] <-> Indole [periplasm]. Indole diffusion extracellular to periplasm, no gene assigned.
- proton [periplasm] + Indole [periplasm] <-> proton [cytosol] + Indole [cytosol]. Indole transport via proton symport, reversible, periplasmatic, no gene assigned.
- Inosine [extracellular space] <-> Inosine [periplasm]. Inosine diffusion extracellular to periplasm, no gene assigned.
- proton [periplasm] + Inosine [periplasm] <-> proton [cytosol] + Inosine [cytosol]. Inosine Transport in via Proton Symport, Reversible, periplasmatic, no gene assigned.
- Indanyl Glucuronide M1 [extracellular space] <-> Indanyl Glucuronide M1 [periplasm]. Indanyl Glucuronide M1 diffusion extracellular to periplasm, no gene assigned.
- proton [periplasm] + Indanyl Glucuronide M1 [periplasm] -> proton [cytosol] + Indanyl Glucuronide M1 [cytosol]. Glucuronate transport in via proton symport Indanyl Glucuronide M1, periplasmatic, no gene assigned.
- Indinavir [cytosol] -> Indinavir [periplasm]. beta-glucuronidase reaction product export Indinavir, periplasmatic, no gene assigned.
- Indinavir [extracellular space] <-> Indinavir [periplasm]. Indinavir diffusion extracellular to periplasm, no gene assigned.
- Isethionic acid [extracellular space] <-> Isethionic acid [periplasm]. Isethionic acid diffusion extracellular to periplasm, no gene assigned.
- ATP [cytosol] + Water [cytosol] + Isethionic acid [periplasm] -> ADP [cytosol] + proton [cytosol] + Isethionic acid [cytosol] + hydrogenphosphate [cytosol]. isethionate transport via ABC system, periplasmatic, no gene assigned.
- Isoniazid [extracellular space] <-> Isoniazid [periplasm]. Isoniazid diffusion extracellular to periplasm, no gene assigned.
- Isoniazid [periplasm] <-> Isoniazid [cytosol]. Isoniazid permease, periplasmatic, no gene assigned.
- Isosorbide 5-Mononitrate 2-Beta-D-Glucuronide [extracellular space] <-> Isosorbide 5-Mononitrate 2-Beta-D-Glucuronide [periplasm]. Isosorbide 5-Mononitrate 2-Beta-D-Glucuronide diffusion extracellular to periplasm, no gene assigned.
- proton [periplasm] + Isosorbide 5-Mononitrate 2-Beta-D-Glucuronide [periplasm] -> proton [cytosol] + Isosorbide 5-Mononitrate 2-Beta-D-Glucuronide [cytosol]. Glucuronate transport in via proton symport Isosorbide 5-Mononitrate 2-Beta-D-Glucuronide, periplasmatic, no gene assigned.
- Isosorbide 5-Mononitrate [cytosol] -> Isosorbide 5-Mononitrate [periplasm]. beta-glucuronidase reaction product export Isosorbide 5-Mononitrate, periplasmatic, no gene assigned.
- Isosorbide 5-Mononitrate [extracellular space] <-> Isosorbide 5-Mononitrate [periplasm]. Isosorbide 5-Mononitrate  diffusion extracellular to periplasm, no gene assigned.
- Ketoprofen Glucuronide [extracellular space] <-> Ketoprofen Glucuronide [periplasm]. Ketoprofen Glucuronide diffusion extracellular to periplasm, no gene assigned.
- proton [periplasm] + Ketoprofen Glucuronide [periplasm] -> proton [cytosol] + Ketoprofen Glucuronide [cytosol]. Glucuronate transport in via proton symport Ketoprofen Glucuronide, periplasmatic, no gene assigned.
- Ketoprofen (2-(3-Benzoylphenyl)Propionic Acid) [cytosol] -> Ketoprofen (2-(3-Benzoylphenyl)Propionic Acid) [periplasm]. beta-glucuronidase reaction product export Ketoprofen (2-(3-Benzoylphenyl)Propionic Acid), periplasmatic, no gene assigned.
- Ketoprofen (2-(3-Benzoylphenyl)Propionic Acid) [extracellular space] <-> Ketoprofen (2-(3-Benzoylphenyl)Propionic Acid) [periplasm]. Ketoprofen (2-(3-Benzoylphenyl)Propionic Acid) diffusion extracellular to periplasm, no gene assigned.
- potassium [extracellular space] <-> potassium [periplasm]. potassium diffusion extracellular to periplasm, no gene assigned.
- potassium [periplasm] <-> potassium [cytosol]. potassium transport via uniport reversible (facilitated diffusion), periplasmatic, no gene assigned.
- proton [periplasm] + potassium [cytosol] -> proton [cytosol] + potassium [periplasm]. potassium proton antiporter irreversible, periplasmatic, no gene assigned.
- Lactulose [extracellular space] <-> Lactulose [periplasm]. Lactulose diffusion extracellular to periplasm, no gene assigned.
- proton [periplasm] + Lactulose [periplasm] <-> proton [cytosol] + Lactulose [cytosol]. Lactulose transport via proton symport, periplasmatic, no gene assigned.
- D-lactate [extracellular space] <-> D-lactate [periplasm]. D-lactate diffusion extracellular to periplasm, no gene assigned.
- proton [periplasm] + D-lactate [periplasm] <-> proton [cytosol] + D-lactate [cytosol]. D-Lactate Transport via Proton Symport, periplasmatic, no gene assigned.
- L-lactate [extracellular space] <-> L-lactate [periplasm]. L-lactate diffusion extracellular to periplasm, no gene assigned.
- proton [periplasm] + L-lactate [periplasm] <-> proton [cytosol] + L-lactate [cytosol]. L-Lactate Reversible Transport via Proton Symport, periplasmatic, no gene assigned.
- Lactose [extracellular space] <-> Lactose [periplasm]. Lactose diffusion extracellular to periplasm, no gene assigned.
- ATP [cytosol] + Water [cytosol] + Lactose [periplasm] -> ADP [cytosol] + proton [cytosol] + Lactose [cytosol] + hydrogenphosphate [cytosol]. lactose transport via ABC system (import), periplasmatic, no gene assigned.
- proton [periplasm] + Lactose [periplasm] <-> proton [cytosol] + Lactose [cytosol]. Lactose transport via proton symport, periplasmatic, no gene assigned.
- L-cysteate(1-) [extracellular space] <-> L-cysteate(1-) [periplasm]. L-cysteate(1-) diffusion extracellular to periplasm, no gene assigned.
- L-cysteate(1-) [periplasm] + ATP [cytosol] + Water [cytosol] -> L-cysteate(1-) [cytosol] + ADP [cytosol] + proton [cytosol] + hydrogenphosphate [cytosol]. L-cysteate transport via ABC system, periplasmatic, no gene assigned.
- L-leucine [extracellular space] <-> L-leucine [periplasm]. L-leucine diffusion extracellular to periplasm, no gene assigned.
- ATP [cytosol] + Water [cytosol] + L-leucine [periplasm] -> ADP [cytosol] + proton [cytosol] + L-leucine [cytosol] + hydrogenphosphate [cytosol]. L-leucine transport via ABC system, periplasmatic, no gene assigned.
- proton [periplasm] + L-leucine [periplasm] <-> proton [cytosol] + L-leucine [cytosol]. L-leucine reversible transport via proton symport, periplasmatic, no gene assigned.
- Losartan-E3174/ losartan-M6 [cytosol] -> Losartan-E3174/ losartan-M6 [periplasm]. beta-glucuronidase reaction product export Losartan-E3174/ losartan-M6, periplasmatic, no gene assigned.
- Losartan-E3174/ losartan-M6 [extracellular space] <-> Losartan-E3174/ losartan-M6 [periplasm]. Losartan-E3174/ losartan-M6 diffusion extracellular to periplasm, no gene assigned.
- Losartan-N1-glucuronide [extracellular space] <-> Losartan-N1-glucuronide [periplasm]. Losartan-N1-glucuronide diffusion extracellular to periplasm, no gene assigned.
- proton [periplasm] + Losartan-N1-glucuronide [periplasm] -> proton [cytosol] + Losartan-N1-glucuronide [cytosol]. Glucuronate transport in via proton symport Losartan-N1-glucuronide, periplasmatic, no gene assigned.
- Losartan-M4 (glucuronide derivative) [extracellular space] <-> Losartan-M4 (glucuronide derivative) [periplasm]. Losartan-M4 (glucuronide derivative) diffusion extracellular to periplasm, no gene assigned.
- proton [periplasm] + Losartan-M4 (glucuronide derivative) [periplasm] -> proton [cytosol] + Losartan-M4 (glucuronide derivative) [cytosol]. Glucuronate transport in via proton symport Losartan-M4 (glucuronide derivative), periplasmatic, no gene assigned.
- Losartan-N2-glucuronide / Losartan-M7 [extracellular space] <-> Losartan-N2-glucuronide / Losartan-M7 [periplasm]. Losartan-N2-glucuronide / Losartan-M7 diffusion extracellular to periplasm, no gene assigned.
- proton [periplasm] + Losartan-N2-glucuronide / Losartan-M7 [periplasm] -> proton [cytosol] + Losartan-N2-glucuronide / Losartan-M7 [cytosol]. Glucuronate transport in via proton symport Losartan-N2-glucuronide / Losartan-M7, periplasmatic, no gene assigned.
- Losartan [cytosol] -> Losartan [periplasm]. beta-glucuronidase reaction product export Losartan, periplasmatic, no gene assigned.
- Losartan [extracellular space] <-> Losartan [periplasm]. Losartan diffusion extracellular to periplasm, no gene assigned.
- Maltohexaose [extracellular space] <-> Maltohexaose [periplasm]. Maltohexaose diffusion extracellular to periplasm, no gene assigned.
- ATP [cytosol] + Water [cytosol] + Maltohexaose [periplasm] -> ADP [cytosol] + proton [cytosol] + Maltohexaose [cytosol] + hydrogenphosphate [cytosol]. maltohexaose transport via ABC system, periplasmatic, no gene assigned.
- maltotriose [extracellular space] <-> maltotriose [periplasm]. maltotriose diffusion extracellular to periplasm, no gene assigned.
- ATP [cytosol] + Water [cytosol] + maltotriose [periplasm] -> ADP [cytosol] + proton [cytosol] + maltotriose [cytosol] + hydrogenphosphate [cytosol]. Maltotriose transport via ABC system, periplasmatic (EC 3.6.3), no gene assigned.
- Maltose [extracellular space] <-> Maltose [periplasm]. Maltose diffusion extracellular to periplasm, no gene assigned.
- ATP [cytosol] + Water [cytosol] + Maltose [periplasm] -> ADP [cytosol] + proton [cytosol] + Maltose [cytosol] + hydrogenphosphate [cytosol]. maltose transport via ABC system, periplasmatic (EC 3.6.3.19), no gene assigned.
- Maltose [periplasm] + Phosphoenolpyruvate [cytosol] -> Maltose 6-phosphate [cytosol] + Pyruvate [cytosol]. maltose transport via PEP:Pyr PTS, periplasmatic, no gene assigned.
- L-malate [extracellular space] <-> L-malate [periplasm]. (S)-malate(2-) diffusion extracellular to periplasm, no gene assigned.
- 2 proton [periplasm] + L-malate [periplasm] -> 2 proton [cytosol] + L-malate [cytosol]. Malate transport via proton symport (2 H), periplasmatic, no gene assigned.
- D-Mannose 6-phosphate [extracellular space] <-> D-Mannose 6-phosphate [periplasm]. D-Mannose 6-phosphate diffusion extracellular to periplasm, no gene assigned.
- D-Mannose 6-phosphate [periplasm] + 2 hydrogenphosphate [cytosol] -> D-Mannose 6-phosphate [cytosol] + 2 hydrogenphosphate [periplasm]. Mannose-6-phosphate transport via phosphate antiport, periplasmatic, no gene assigned.
- mannotriose (beta-1,4) [extracellular space] <-> mannotriose (beta-1,4) [periplasm]. mannotriose (beta-1,4) diffusion extracellular to periplasm, no gene assigned.
- ATP [cytosol] + Water [cytosol] + mannotriose (beta-1,4) [periplasm] -> ADP [cytosol] + proton [cytosol] + mannotriose (beta-1,4) [cytosol] + hydrogenphosphate [cytosol]. mannotriose transport via ABC transporter, periplasmatic, no gene assigned.
- D-Mannose [extracellular space] <-> D-Mannose [periplasm]. D-Mannose diffusion extracellular to periplasm, no gene assigned.
- ATP [cytosol] + Water [cytosol] + D-Mannose [periplasm] -> ADP [cytosol] + proton [cytosol] + D-Mannose [cytosol] + hydrogenphosphate [cytosol]. mannose transport via ABC transporter, periplasmatic, no gene assigned.
- D-Mannose [periplasm] + Phosphoenolpyruvate [cytosol] -> D-Mannose 6-phosphate [cytosol] + Pyruvate [cytosol]. D-mannose transport via PEP:Pyr PTS, periplasmatic, no gene assigned.
- Midazolam-Glucuronide [extracellular space] <-> Midazolam-Glucuronide [periplasm]. Midazolam-Glucuronide diffusion extracellular to periplasm, no gene assigned.
- proton [periplasm] + Midazolam-Glucuronide [periplasm] -> proton [cytosol] + Midazolam-Glucuronide [cytosol]. Glucuronate transport in via proton symport Midazolam-glucuronide, periplasmatic, no gene assigned.
- Midazolam Glucuronide [extracellular space] <-> Midazolam Glucuronide [periplasm]. Midazolam Glucuronide diffusion extracellular to periplasm, no gene assigned.
- proton [periplasm] + Midazolam Glucuronide [periplasm] -> proton [cytosol] + Midazolam Glucuronide [cytosol]. Glucuronate transport in via proton symport Midazolam Glucuronide, periplasmatic, no gene assigned.
- Midazolam [cytosol] -> Midazolam [periplasm]. beta-glucuronidase reaction product export Midazolam, periplasmatic, no gene assigned.
- Midazolam [extracellular space] <-> Midazolam [periplasm]. Midazolam diffusion extracellular to periplasm, no gene assigned.
- Melibiose [extracellular space] <-> Melibiose [periplasm]. Melibiose diffusion extracellular to periplasm, no gene assigned.
- proton [periplasm] + Melibiose [periplasm] <-> proton [cytosol] + Melibiose [cytosol]. Melibiose transport in via symport, reversible, periplasmatic, no gene assigned.
- methanol [extracellular space] <-> methanol [periplasm]. methanol diffusion extracellular to periplasm, no gene assigned.
- methanol [periplasm] <-> methanol [cytosol]. Methanol Diffusion, periplasmatic, no gene assigned.
- L-methionyl-L-alanine [extracellular space] <-> L-methionyl-L-alanine [periplasm]. L-methionyl-L-alanine diffusion extracellular to periplasm, no gene assigned.
- ATP [cytosol] + Water [cytosol] + L-methionyl-L-alanine [periplasm] -> ADP [cytosol] + proton [cytosol] + L-methionyl-L-alanine [cytosol] + hydrogenphosphate [cytosol]. L-methionyl-L-alanine transport via ABC system, periplasmatic, no gene assigned.
- L-methionine-R-sulfoxide [extracellular space] <-> L-methionine-R-sulfoxide [periplasm]. L-methionine-R-sulfoxide diffusion extracellular to periplasm, no gene assigned.
- ATP [cytosol] + Water [cytosol] + L-methionine-R-sulfoxide [periplasm] -> ADP [cytosol] + proton [cytosol] + L-methionine-R-sulfoxide [cytosol] + hydrogenphosphate [cytosol]. L-methionine R-oxide transport via ABC system, periplasmatic, no gene assigned.
- L-Methionine Sulfoxide [extracellular space] <-> L-Methionine Sulfoxide [periplasm]. L-Methionine Sulfoxide diffusion extracellular to periplasm, no gene assigned.
- ATP [cytosol] + Water [cytosol] + L-Methionine Sulfoxide [periplasm] -> ADP [cytosol] + proton [cytosol] + L-Methionine Sulfoxide [cytosol] + hydrogenphosphate [cytosol]. L-methionine S-oxide transport via ABC system, periplasmatic, no gene assigned.
- D-Methionine [extracellular space] <-> D-Methionine [periplasm]. D-Methionine diffusion extracellular to periplasm, no gene assigned.
- ATP [cytosol] + Water [cytosol] + D-Methionine [periplasm] -> ADP [cytosol] + proton [cytosol] + D-Methionine [cytosol] + hydrogenphosphate [cytosol]. D-methionine transport via ABC system, periplasmatic, no gene assigned.
- L-methionine [extracellular space] <-> L-methionine [periplasm]. L-methionine diffusion extracellular to periplasm, no gene assigned.
- magnesium [extracellular space] <-> magnesium [periplasm]. magnesium diffusion extracellular to periplasm, no gene assigned.
- ATP [cytosol] + Water [cytosol] + magnesium [periplasm] -> ADP [cytosol] + proton [cytosol] + magnesium [cytosol] + hydrogenphosphate [cytosol]. magnesium transport via ABC system, periplasmatic, no gene assigned.
- magnesium [cytosol] <-> magnesium [periplasm]. magnesium transport in/out via permease (no H+), periplasmatic, no gene assigned.
- Misonidazole Glucuronide [extracellular space] <-> Misonidazole Glucuronide [periplasm]. Misonidazole Glucuronide diffusion extracellular to periplasm, no gene assigned.
- proton [periplasm] + Misonidazole Glucuronide [periplasm] -> proton [cytosol] + Misonidazole Glucuronide [cytosol]. Glucuronate transport in via proton symport Misonidazole Glucuronide, periplasmatic, no gene assigned.
- Misonidazole [cytosol] -> Misonidazole [periplasm]. beta-glucuronidase reaction product export Misonidazole, periplasmatic, no gene assigned.
- Misonidazole [extracellular space] <-> Misonidazole [periplasm]. Misonidazole diffusion extracellular to periplasm, no gene assigned.
- Menaquinone 8 [cytosol] <-> Menaquinone 8 [periplasm]. Menaquinone Secretion/ Uptake (Menaquinone 8), periplasmatic, no gene assigned.